One subsystem of Model Exported from COBRA Toolbox (emilpaulitz/PCM), a genome-scale metabolic model of Arabidopsis thaliana: 6 reactions and 8 genes.

reaction | equation | compartment | EC | gene rule | PMID
Tr_THF | 5,6,7,8-Tetrahydrofolate [cytosol] + THF biosynthesis ex-/import constraint [chloroplast] ⇌ 5,6,7,8-Tetrahydrofolate [chloroplast] | several | - | - | -
Folylpolyglutamate synthase, second glutamate | Adenosine 5-triphosphate + Glutamate + 2 H+, proton + 5,6,7,8-Tetrahydrofolate ⇌ Adenosine 5-diphosphate + Orthophosphate + THF-L-glutamate; Tetrahydropteroyldiglutamate; | chloroplast | 6.3.2.17 | LOC107779364 | -
Folylpolyglutamate synthase, third glutamate | Adenosine 5-triphosphate + Glutamate + THF-L-glutamate; Tetrahydropteroyldiglutamate; ⇌ Adenosine 5-diphosphate + Orthophosphate + Tetrahydropteroyltri-L-glutamate | chloroplast | 6.3.2.17 | LOC107779364 | -
chorismate:L-glutamine aminotransferase; 2.6.1.85 | Glutamine + H+, proton + Chorismate → Glutamate + 4-Amino-4-deoxychorismate | chloroplast | 2.6.1.85 | LOC107830694 | -
4-amino-4-deoxychorismate pyruvate-lyase; 4.1.3.38 | 4-Amino-4-deoxychorismate → Pyruvate + H+, proton + 4-Aminobenzoate; p-ABA | chloroplast | 4.1.3.38 | (AT1G24807 [At1g24807] and ASA2 [At2g29690] and AT3G55870 [At3g55870] and lcl_NW_015828656.1_prot_XP_016503472.1_17014) or (lcl_NW_015828656.1_prot_XP_016503472.1_17014 and ASA2 [At2g29690] and AT3G55870 [At3g55870] and lcl_NW_015828656.1_prot_XP_016503472.1_17014) or (ASB1 [At1g25220] and ASA2 [At2g29690] and AT3G55870 [At3g55870] and lcl_NW_015828656.1_prot_XP_016503472.1_17014) or (AT1G24807 [At1g24807] and ASA2 [At2g29690] and ASA1 [At5g05730] and lcl_NW_015828656.1_prot_XP_016503472.1_17014) or (lcl_NW_015828656.1_prot_XP_016503472.1_17014 and ASA2 [At2g29690] and ASA1 [At5g05730] and lcl_NW_015828656.1_prot_XP_016503472.1_17014) or (ASB1 [At1g25220] and ASA2 [At2g29690] and ASA1 [At5g05730] and lcl_NW_015828656.1_prot_XP_016503472.1_17014) | -
p-ABA transporter, precursor for THF production | 4-Aminobenzoate; p-ABA [chloroplast] → 4-Aminobenzoate; p-ABA [cytosol] + THF biosynthesis ex-/import constraint [chloroplast] | several | - | - | -

Subsystem: THF biosynthesis